A KEGG organism pathway
Organism: Cynoglossus semilaevis (tongue sole) (Eukaryotes > Animals > Fishes > other Teleostei)
Projected from a reference pathway through KEGG orthologs, so not all of it need apply to this organism.

## Reaction sequence 1
1. Acetyl-[acyl-carrier protein] + Malonyl-[acyl-carrier protein] => Acetoacetyl-[acp]. Acetyl-[acyl-carrier protein] + Malonyl-[acyl-carrier protein] <=> Acetoacetyl-[acp] + CO2 + Acyl-carrier protein (R04355, EC 2.3.1.179, 2.3.1.85). Catalysed by fatty acid synthase, animal type: fasn (103381833); 3-oxoacyl-[acyl-carrier-protein] synthase II: oxsm (103394323).
2. Acetoacetyl-[acp] => (3R)-3-Hydroxybutanoyl-[acyl-carrier protein]. (3R)-3-Hydroxybutanoyl-[acyl-carrier protein] + NADP+ <=> Acetoacetyl-[acp] + NADPH + H+ (R04533, EC 2.3.1.85, 1.1.1.-). Catalysed by fatty acid synthase, animal type: fasn; carbonyl reductase 4 / 3-oxoacyl-[acyl-carrier protein] reductase beta subunit: cbr4 (103398860).
3. (3R)-3-Hydroxybutanoyl-[acyl-carrier protein] => But-2-enoyl-[acyl-carrier protein]. (3R)-3-Hydroxybutanoyl-[acyl-carrier protein] <=> But-2-enoyl-[acyl-carrier protein] + H2O (R04428, EC 2.3.1.85, 4.2.1.-). Catalysed by fatty acid synthase, animal type: fasn; 3-hydroxyacyl-thioester dehydratase, animal type: 103386679.
4. But-2-enoyl-[acyl-carrier protein] => Butyryl-[acp]. Butyryl-[acp] + NADP+ <=> But-2-enoyl-[acyl-carrier protein] + NADPH + H+ (R04430, EC 2.3.1.85, 1.3.1.-). Catalysed by fatty acid synthase, animal type: fasn; mitochondrial enoyl-[acyl-carrier protein] reductase / trans-2-enoyl-CoA reductase: mecr (103387891).
5. Butyryl-[acp] + Malonyl-[acyl-carrier protein] => 3-Oxohexanoyl-[acp]. Butyryl-[acp] + Malonyl-[acyl-carrier protein] <=> 3-Oxohexanoyl-[acp] + CO2 + Acyl-carrier protein (R04952, EC 2.3.1.179, 2.3.1.85). Catalysed by fatty acid synthase, animal type: fasn; 3-oxoacyl-[acyl-carrier-protein] synthase II: oxsm.
6. 3-Oxohexanoyl-[acp] => (3R)-3-Hydroxyhexanoyl-[acyl-carrier protein]. (3R)-3-Hydroxyhexanoyl-[acyl-carrier protein] + NADP+ <=> 3-Oxohexanoyl-[acp] + NADPH + H+ (R04953, EC 2.3.1.85, 1.1.1.-). Catalysed by fatty acid synthase, animal type: fasn; carbonyl reductase 4 / 3-oxoacyl-[acyl-carrier protein] reductase beta subunit: cbr4.
7. (3R)-3-Hydroxyhexanoyl-[acyl-carrier protein] => trans-Hex-2-enoyl-[acp]. (3R)-3-Hydroxyhexanoyl-[acyl-carrier protein] <=> trans-Hex-2-enoyl-[acp] + H2O (R04954, EC 2.3.1.85, 4.2.1.-). Catalysed by fatty acid synthase, animal type: fasn; 3-hydroxyacyl-thioester dehydratase, animal type: 103386679.
8. trans-Hex-2-enoyl-[acp] => Hexanoyl-[acp]. Hexanoyl-[acp] + NADP+ <=> trans-Hex-2-enoyl-[acp] + NADPH + H+ (R04956, EC 2.3.1.85, 1.3.1.-). Catalysed by fatty acid synthase, animal type: fasn; mitochondrial enoyl-[acyl-carrier protein] reductase / trans-2-enoyl-CoA reductase: mecr.
9. Hexanoyl-[acp] + Malonyl-[acyl-carrier protein] => 3-Oxooctanoyl-[acp]. Hexanoyl-[acp] + Malonyl-[acyl-carrier protein] <=> 3-Oxooctanoyl-[acp] + CO2 + Acyl-carrier protein (R04957, EC 2.3.1.179, 2.3.1.85). Catalysed by fatty acid synthase, animal type: fasn; 3-oxoacyl-[acyl-carrier-protein] synthase II: oxsm.
10. 3-Oxooctanoyl-[acp] => (3R)-3-Hydroxyoctanoyl-[acyl-carrier protein]. (3R)-3-Hydroxyoctanoyl-[acyl-carrier protein] + NADP+ <=> 3-Oxooctanoyl-[acp] + NADPH + H+ (R04536, EC 2.3.1.85, 1.1.1.-). Catalysed by fatty acid synthase, animal type: fasn; carbonyl reductase 4 / 3-oxoacyl-[acyl-carrier protein] reductase beta subunit: cbr4.
11. (3R)-3-Hydroxyoctanoyl-[acyl-carrier protein] => trans-Oct-2-enoyl-[acp]. (3R)-3-Hydroxyoctanoyl-[acyl-carrier protein] <=> trans-Oct-2-enoyl-[acp] + H2O (R04537, EC 2.3.1.85, 4.2.1.-). Catalysed by fatty acid synthase, animal type: fasn; 3-hydroxyacyl-thioester dehydratase, animal type: 103386679.
12. trans-Oct-2-enoyl-[acp] => Octanoyl-[acp]. Octanoyl-[acp] + NADP+ <=> trans-Oct-2-enoyl-[acp] + NADPH + H+ (R04959, EC 2.3.1.85, 1.3.1.-). Catalysed by fatty acid synthase, animal type: fasn; mitochondrial enoyl-[acyl-carrier protein] reductase / trans-2-enoyl-CoA reductase: mecr.
13. Octanoyl-[acp] + Malonyl-[acyl-carrier protein] => 3-Oxodecanoyl-[acp]. Octanoyl-[acp] + Malonyl-[acyl-carrier protein] <=> 3-Oxodecanoyl-[acp] + CO2 + Acyl-carrier protein (R04960, EC 2.3.1.179, 2.3.1.85). Catalysed by fatty acid synthase, animal type: fasn; 3-oxoacyl-[acyl-carrier-protein] synthase II: oxsm.
14. 3-Oxodecanoyl-[acp] => (3R)-3-Hydroxydecanoyl-[acyl-carrier protein]. (3R)-3-Hydroxydecanoyl-[acyl-carrier protein] + NADP+ <=> 3-Oxodecanoyl-[acp] + NADPH (R04534, EC 2.3.1.85, 1.1.1.-). Catalysed by fatty acid synthase, animal type: fasn; carbonyl reductase 4 / 3-oxoacyl-[acyl-carrier protein] reductase beta subunit: cbr4.
15. (3R)-3-Hydroxydecanoyl-[acyl-carrier protein] => trans-Dec-2-enoyl-[acp]. (3R)-3-Hydroxydecanoyl-[acyl-carrier protein] <=> trans-Dec-2-enoyl-[acp] + H2O (R04535, EC 2.3.1.85, 4.2.1.-). Catalysed by fatty acid synthase, animal type: fasn; 3-hydroxyacyl-thioester dehydratase, animal type: 103386679.
16. trans-Dec-2-enoyl-[acp] => Decanoyl-[acp]. Decanoyl-[acp] + NADP+ <=> trans-Dec-2-enoyl-[acp] + NADPH + H+ (R04962, EC 2.3.1.85, 1.3.1.-). Catalysed by fatty acid synthase, animal type: fasn; mitochondrial enoyl-[acyl-carrier protein] reductase / trans-2-enoyl-CoA reductase: mecr.
17. Decanoyl-[acp] + Malonyl-[acyl-carrier protein] => 3-Oxododecanoyl-[acp]. Decanoyl-[acp] + Malonyl-[acyl-carrier protein] <=> 3-Oxododecanoyl-[acp] + CO2 + Acyl-carrier protein (R04963, EC 2.3.1.179, 2.3.1.85). Catalysed by fatty acid synthase, animal type: fasn; 3-oxoacyl-[acyl-carrier-protein] synthase II: oxsm.
18. 3-Oxododecanoyl-[acp] => (3R)-3-Hydroxydodecanoyl-[acyl-carrier protein]. (3R)-3-Hydroxydodecanoyl-[acyl-carrier protein] + NADP+ <=> 3-Oxododecanoyl-[acp] + NADPH + H+ (R04964, EC 2.3.1.85, 1.1.1.-). Catalysed by fatty acid synthase, animal type: fasn; carbonyl reductase 4 / 3-oxoacyl-[acyl-carrier protein] reductase beta subunit: cbr4.
19. (3R)-3-Hydroxydodecanoyl-[acyl-carrier protein] => trans-Dodec-2-enoyl-[acp]. (3R)-3-Hydroxydodecanoyl-[acyl-carrier protein] <=> trans-Dodec-2-enoyl-[acp] + H2O (R04965, EC 2.3.1.85, 4.2.1.-). Catalysed by fatty acid synthase, animal type: fasn; 3-hydroxyacyl-thioester dehydratase, animal type: 103386679.
20. trans-Dodec-2-enoyl-[acp] => Dodecanoyl-[acyl-carrier protein]. Dodecanoyl-[acyl-carrier protein] + NADP+ <=> trans-Dodec-2-enoyl-[acp] + NADPH + H+ (R04725, EC 2.3.1.85, 1.3.1.-). Catalysed by fatty acid synthase, animal type: fasn; mitochondrial enoyl-[acyl-carrier protein] reductase / trans-2-enoyl-CoA reductase: mecr.
21. Dodecanoyl-[acyl-carrier protein] + Malonyl-[acyl-carrier protein] => 3-Oxotetradecanoyl-[acp]. Dodecanoyl-[acyl-carrier protein] + Malonyl-[acyl-carrier protein] <=> 3-Oxotetradecanoyl-[acp] + CO2 + Acyl-carrier protein (R04726, EC 2.3.1.179, 2.3.1.85). Catalysed by fatty acid synthase, animal type: fasn; 3-oxoacyl-[acyl-carrier-protein] synthase II: oxsm.
22. 3-Oxotetradecanoyl-[acp] => (3R)-3-Hydroxytetradecanoyl-[acyl-carrier protein]. (3R)-3-Hydroxytetradecanoyl-[acyl-carrier protein] + NADP+ <=> 3-Oxotetradecanoyl-[acp] + NADPH + H+ (R04566, EC 2.3.1.85, 1.1.1.-). Catalysed by fatty acid synthase, animal type: fasn; carbonyl reductase 4 / 3-oxoacyl-[acyl-carrier protein] reductase beta subunit: cbr4.
23. (3R)-3-Hydroxytetradecanoyl-[acyl-carrier protein] => trans-Tetradec-2-enoyl-[acp]. (3R)-3-Hydroxytetradecanoyl-[acyl-carrier protein] <=> trans-Tetradec-2-enoyl-[acp] + H2O (R04568, EC 2.3.1.85, 4.2.1.-). Catalysed by fatty acid synthase, animal type: fasn; 3-hydroxyacyl-thioester dehydratase, animal type: 103386679.
24. trans-Tetradec-2-enoyl-[acp] => Tetradecanoyl-[acp]. Tetradecanoyl-[acp] + NADP+ <=> trans-Tetradec-2-enoyl-[acp] + NADPH + H+ (R04967, EC 2.3.1.85, 1.3.1.-). Catalysed by fatty acid synthase, animal type: fasn; mitochondrial enoyl-[acyl-carrier protein] reductase / trans-2-enoyl-CoA reductase: mecr.
25. Tetradecanoyl-[acp] + Malonyl-[acyl-carrier protein] => 3-Oxohexadecanoyl-[acp]. Tetradecanoyl-[acp] + Malonyl-[acyl-carrier protein] <=> 3-Oxohexadecanoyl-[acp] + CO2 + Acyl-carrier protein (R04968, EC 2.3.1.179, 2.3.1.85). Catalysed by fatty acid synthase, animal type: fasn; 3-oxoacyl-[acyl-carrier-protein] synthase II: oxsm.
26. 3-Oxohexadecanoyl-[acp] => (3R)-3-Hydroxypalmitoyl-[acyl-carrier protein]. (3R)-3-Hydroxypalmitoyl-[acyl-carrier protein] + NADP+ <=> 3-Oxohexadecanoyl-[acp] + NADPH + H+ (R04543, EC 2.3.1.85, 1.1.1.-). Catalysed by fatty acid synthase, animal type: fasn; carbonyl reductase 4 / 3-oxoacyl-[acyl-carrier protein] reductase beta subunit: cbr4.
27. (3R)-3-Hydroxypalmitoyl-[acyl-carrier protein] => trans-Hexadec-2-enoyl-[acp]. (3R)-3-Hydroxypalmitoyl-[acyl-carrier protein] <=> trans-Hexadec-2-enoyl-[acp] + H2O (R04544, EC 2.3.1.85, 4.2.1.-). Catalysed by fatty acid synthase, animal type: fasn; 3-hydroxyacyl-thioester dehydratase, animal type: 103386679.
28. trans-Hexadec-2-enoyl-[acp] => Hexadecanoyl-[acp]. Hexadecanoyl-[acp] + NADP+ <=> trans-Hexadec-2-enoyl-[acp] + NADPH + H+ (R04970, EC 2.3.1.85, 1.3.1.-). Catalysed by fatty acid synthase, animal type: fasn; mitochondrial enoyl-[acyl-carrier protein] reductase / trans-2-enoyl-CoA reductase: mecr.

## Reaction sequence 2
1. Palmitoyl-CoA => trans-Hexadec-2-enoyl-CoA. Palmitoyl-CoA + FAD <=> trans-Hexadec-2-enoyl-CoA + FADH2 (R01279, EC 1.3.3.6, 1.3.8.7, 1.3.8.9). Catalysed by acyl-CoA oxidase: acox1 (103383777), acox3 (103391807); acyl-CoA dehydrogenase: acadm (103396705); very long chain acyl-CoA dehydrogenase: acadvl (103386901).
2. trans-Hexadec-2-enoyl-CoA <=> (S)-3-Hydroxyhexadecanoyl-CoA. (S)-3-Hydroxyhexadecanoyl-CoA <=> trans-Hexadec-2-enoyl-CoA + H2O (R04738, EC 4.2.1.17). Catalysed by enoyl-CoA hydratase: echs1 (103387345); enoyl-CoA hydratase / 3-hydroxyacyl-CoA dehydrogenase / 3,2-trans-enoyl-CoA isomerase: ehhadh (103392204); enoyl-CoA hydratase / long-chain 3-hydroxyacyl-CoA dehydrogenase: hadhab (103380450).
3. (S)-3-Hydroxyhexadecanoyl-CoA <=> 3-Oxopalmitoyl-CoA. (S)-3-Hydroxyhexadecanoyl-CoA + NAD+ <=> 3-Oxopalmitoyl-CoA + NADH + H+ (R04737, EC 1.1.1.211, 1.1.1.35). Catalysed by 3-hydroxyacyl-CoA dehydrogenase: 103384097, 103384099; enoyl-CoA hydratase / 3-hydroxyacyl-CoA dehydrogenase / 3,2-trans-enoyl-CoA isomerase: ehhadh; enoyl-CoA hydratase / long-chain 3-hydroxyacyl-CoA dehydrogenase: hadhab.
4. 3-Oxopalmitoyl-CoA <=> Tetradecanoyl-CoA + Acetyl-CoA. Tetradecanoyl-CoA + Acetyl-CoA <=> CoA + 3-Oxopalmitoyl-CoA (R03991, EC 2.3.1.16). Catalysed by acetyl-CoA acyltransferase 2: 103397146, acaa2 (103397771); acetyl-CoA acyltransferase: hadhb (103381162); acetyl-CoA acyltransferase 1: acaa1 (103383387).
5. Tetradecanoyl-CoA => trans-Tetradec-2-enoyl-CoA. Tetradecanoyl-CoA + FAD <=> trans-Tetradec-2-enoyl-CoA + FADH2 (R03990, EC 1.3.3.6, 1.3.8.7, 1.3.8.9). Catalysed by acyl-CoA oxidase: acox1, acox3; acyl-CoA dehydrogenase: acadm; very long chain acyl-CoA dehydrogenase: acadvl.
6. trans-Tetradec-2-enoyl-CoA <=> (S)-3-Hydroxytetradecanoyl-CoA. (S)-3-Hydroxytetradecanoyl-CoA <=> trans-Tetradec-2-enoyl-CoA + H2O (R04740, EC 4.2.1.17). Catalysed by enoyl-CoA hydratase: echs1; enoyl-CoA hydratase / 3-hydroxyacyl-CoA dehydrogenase / 3,2-trans-enoyl-CoA isomerase: ehhadh; enoyl-CoA hydratase / long-chain 3-hydroxyacyl-CoA dehydrogenase: hadhab.
7. (S)-3-Hydroxytetradecanoyl-CoA <=> 3-Oxotetradecanoyl-CoA. (S)-3-Hydroxytetradecanoyl-CoA + NAD+ <=> 3-Oxotetradecanoyl-CoA + NADH (R04739, EC 1.1.1.211, 1.1.1.35). Catalysed by 3-hydroxyacyl-CoA dehydrogenase: 103384097, 103384099; enoyl-CoA hydratase / 3-hydroxyacyl-CoA dehydrogenase / 3,2-trans-enoyl-CoA isomerase: ehhadh; enoyl-CoA hydratase / long-chain 3-hydroxyacyl-CoA dehydrogenase: hadhab.
8. 3-Oxotetradecanoyl-CoA <=> Lauroyl-CoA + Acetyl-CoA. Lauroyl-CoA + Acetyl-CoA <=> CoA + 3-Oxotetradecanoyl-CoA (R03858, EC 2.3.1.16). Catalysed by acetyl-CoA acyltransferase 2: 103397146, acaa2; acetyl-CoA acyltransferase: hadhb; acetyl-CoA acyltransferase 1: acaa1.
9. Lauroyl-CoA => 2-trans-Dodecenoyl-CoA. Lauroyl-CoA + FAD <=> 2-trans-Dodecenoyl-CoA + FADH2 (R03857, EC 1.3.3.6, 1.3.8.7). Catalysed by acyl-CoA oxidase: acox1, acox3; acyl-CoA dehydrogenase: acadm.
10. 2-trans-Dodecenoyl-CoA <=> (S)-3-Hydroxydodecanoyl-CoA. (S)-3-Hydroxydodecanoyl-CoA <=> 2-trans-Dodecenoyl-CoA + H2O (R04170, EC 4.2.1.17). Catalysed by enoyl-CoA hydratase: echs1; enoyl-CoA hydratase / 3-hydroxyacyl-CoA dehydrogenase / 3,2-trans-enoyl-CoA isomerase: ehhadh; enoyl-CoA hydratase / long-chain 3-hydroxyacyl-CoA dehydrogenase: hadhab.
11. (S)-3-Hydroxydodecanoyl-CoA <=> 3-Oxododecanoyl-CoA. (S)-3-Hydroxydodecanoyl-CoA + NAD+ <=> 3-Oxododecanoyl-CoA + NADH + H+ (R04741, EC 1.1.1.211, 1.1.1.35). Catalysed by 3-hydroxyacyl-CoA dehydrogenase: 103384097, 103384099; enoyl-CoA hydratase / 3-hydroxyacyl-CoA dehydrogenase / 3,2-trans-enoyl-CoA isomerase: ehhadh; enoyl-CoA hydratase / long-chain 3-hydroxyacyl-CoA dehydrogenase: hadhab.
12. 3-Oxododecanoyl-CoA <=> Decanoyl-CoA + Acetyl-CoA. Decanoyl-CoA + Acetyl-CoA <=> CoA + 3-Oxododecanoyl-CoA (R04742, EC 2.3.1.16). Catalysed by acetyl-CoA acyltransferase 2: 103397146, acaa2; acetyl-CoA acyltransferase: hadhb; acetyl-CoA acyltransferase 1: acaa1.
13. Decanoyl-CoA => trans-Dec-2-enoyl-CoA. Decanoyl-CoA + FAD <=> trans-Dec-2-enoyl-CoA + FADH2 (R04754, EC 1.3.3.6, 1.3.8.7). Catalysed by acyl-CoA oxidase: acox1, acox3; acyl-CoA dehydrogenase: acadm.
14. trans-Dec-2-enoyl-CoA <=> (S)-Hydroxydecanoyl-CoA. (S)-Hydroxydecanoyl-CoA <=> trans-Dec-2-enoyl-CoA + H2O (R04744, EC 4.2.1.17). Catalysed by enoyl-CoA hydratase: echs1; enoyl-CoA hydratase / 3-hydroxyacyl-CoA dehydrogenase / 3,2-trans-enoyl-CoA isomerase: ehhadh; enoyl-CoA hydratase / long-chain 3-hydroxyacyl-CoA dehydrogenase: hadhab.
15. (S)-Hydroxydecanoyl-CoA <=> 3-Oxodecanoyl-CoA. (S)-Hydroxydecanoyl-CoA + NAD+ <=> 3-Oxodecanoyl-CoA + NADH + H+ (R04743, EC 1.1.1.211, 1.1.1.35). Catalysed by 3-hydroxyacyl-CoA dehydrogenase: 103384097, 103384099; enoyl-CoA hydratase / 3-hydroxyacyl-CoA dehydrogenase / 3,2-trans-enoyl-CoA isomerase: ehhadh; enoyl-CoA hydratase / long-chain 3-hydroxyacyl-CoA dehydrogenase: hadhab.
16. 3-Oxodecanoyl-CoA <=> Octanoyl-CoA + Acetyl-CoA. Octanoyl-CoA + Acetyl-CoA <=> CoA + 3-Oxodecanoyl-CoA (R03778, EC 2.3.1.16). Catalysed by acetyl-CoA acyltransferase 2: 103397146, acaa2; acetyl-CoA acyltransferase: hadhb; acetyl-CoA acyltransferase 1: acaa1.
17. Octanoyl-CoA => trans-Oct-2-enoyl-CoA. Octanoyl-CoA + FAD <=> trans-Oct-2-enoyl-CoA + FADH2 (R03777, EC 1.3.3.6, 1.3.8.7). Catalysed by acyl-CoA oxidase: acox1, acox3; acyl-CoA dehydrogenase: acadm.
18. trans-Oct-2-enoyl-CoA <=> (S)-3-Hydroxyoctanoyl-CoA. (S)-3-Hydroxyoctanoyl-CoA <=> trans-Oct-2-enoyl-CoA + H2O (R04746, EC 4.2.1.17). Catalysed by enoyl-CoA hydratase: echs1; enoyl-CoA hydratase / 3-hydroxyacyl-CoA dehydrogenase / 3,2-trans-enoyl-CoA isomerase: ehhadh; enoyl-CoA hydratase / long-chain 3-hydroxyacyl-CoA dehydrogenase: hadhab.
19. (S)-3-Hydroxyoctanoyl-CoA <=> 3-Oxooctanoyl-CoA. (S)-3-Hydroxyoctanoyl-CoA + NAD+ <=> 3-Oxooctanoyl-CoA + NADH + H+ (R04745, EC 1.1.1.211, 1.1.1.35). Catalysed by 3-hydroxyacyl-CoA dehydrogenase: 103384097, 103384099; enoyl-CoA hydratase / 3-hydroxyacyl-CoA dehydrogenase / 3,2-trans-enoyl-CoA isomerase: ehhadh; enoyl-CoA hydratase / long-chain 3-hydroxyacyl-CoA dehydrogenase: hadhab.
20. 3-Oxooctanoyl-CoA <=> Hexanoyl-CoA + Acetyl-CoA. Hexanoyl-CoA + Acetyl-CoA <=> CoA + 3-Oxooctanoyl-CoA (R04747, EC 2.3.1.16). Catalysed by acetyl-CoA acyltransferase 2: 103397146, acaa2; acetyl-CoA acyltransferase: hadhb; acetyl-CoA acyltransferase 1: acaa1.
21. Hexanoyl-CoA => trans-Hex-2-enoyl-CoA. Hexanoyl-CoA + FAD <=> trans-Hex-2-enoyl-CoA + FADH2 (R04751, EC 1.3.3.6, 1.3.8.1, 1.3.8.5, 1.3.8.7). Catalysed by acyl-CoA oxidase: acox1, acox3; butyryl-CoA dehydrogenase: acads (103389931); acyl-CoA dehydrogenase: acadm; short-chain 2-methylacyl-CoA dehydrogenase: acadsb (103381955).
22. trans-Hex-2-enoyl-CoA <=> (S)-Hydroxyhexanoyl-CoA. (S)-Hydroxyhexanoyl-CoA <=> trans-Hex-2-enoyl-CoA + H2O (R04749, EC 4.2.1.17). Catalysed by enoyl-CoA hydratase: echs1; enoyl-CoA hydratase / 3-hydroxyacyl-CoA dehydrogenase / 3,2-trans-enoyl-CoA isomerase: ehhadh; enoyl-CoA hydratase / long-chain 3-hydroxyacyl-CoA dehydrogenase: hadhab.
23. (S)-Hydroxyhexanoyl-CoA <=> 3-Oxohexanoyl-CoA. (S)-Hydroxyhexanoyl-CoA + NAD+ <=> 3-Oxohexanoyl-CoA + NADH + H+ (R04748, EC 1.1.1.211, 1.1.1.35). Catalysed by 3-hydroxyacyl-CoA dehydrogenase: 103384097, 103384099; enoyl-CoA hydratase / 3-hydroxyacyl-CoA dehydrogenase / 3,2-trans-enoyl-CoA isomerase: ehhadh; enoyl-CoA hydratase / long-chain 3-hydroxyacyl-CoA dehydrogenase: hadhab.
24. 3-Oxohexanoyl-CoA <=> Butanoyl-CoA + Acetyl-CoA. Acetyl-CoA + Butanoyl-CoA <=> CoA + 3-Oxohexanoyl-CoA (R01177, EC 2.3.1.16, 2.3.1.9). Catalysed by acetyl-CoA C-acetyltransferase: acat2 (103380968), acat1 (103394803); acetyl-CoA acyltransferase 2: 103397146, acaa2; acetyl-CoA acyltransferase: hadhb; acetyl-CoA acyltransferase 1: acaa1.
25. Butanoyl-CoA <=> Crotonoyl-CoA. Butanoyl-CoA + FAD <=> FADH2 + Crotonoyl-CoA (R01175, EC 1.3.3.6, 1.3.8.1, 1.3.8.7). Catalysed by acyl-CoA oxidase: acox1, acox3; butyryl-CoA dehydrogenase: acads; acyl-CoA dehydrogenase: acadm; short-chain 2-methylacyl-CoA dehydrogenase: acadsb.
26. Crotonoyl-CoA <=> (S)-3-Hydroxybutanoyl-CoA. (S)-3-Hydroxybutanoyl-CoA <=> Crotonoyl-CoA + H2O (R03026, EC 4.2.1.17). Catalysed by enoyl-CoA hydratase: echs1; enoyl-CoA hydratase / 3-hydroxyacyl-CoA dehydrogenase / 3,2-trans-enoyl-CoA isomerase: ehhadh; enoyl-CoA hydratase / long-chain 3-hydroxyacyl-CoA dehydrogenase: hadhab.
27. (S)-3-Hydroxybutanoyl-CoA <=> Acetoacetyl-CoA. (S)-3-Hydroxybutanoyl-CoA + NAD+ <=> Acetoacetyl-CoA + NADH + H+ (R01975, EC 1.1.1.35). Catalysed by 3-hydroxyacyl-CoA dehydrogenase: 103384097, 103384099; enoyl-CoA hydratase / 3-hydroxyacyl-CoA dehydrogenase / 3,2-trans-enoyl-CoA isomerase: ehhadh.
28. Acetoacetyl-CoA <=> Acetyl-CoA. 2 Acetyl-CoA <=> CoA + Acetoacetyl-CoA (R00238, EC 2.3.1.16, 2.3.1.9). Catalysed by acetyl-CoA C-acetyltransferase: acat2, acat1; acetyl-CoA acyltransferase 2: 103397146, acaa2; acetyl-CoA acyltransferase: hadhb; acetyl-CoA acyltransferase 1: acaa1.

## Reaction sequence 3
1. Acyl-CoA + Acetyl-CoA => 3-Oxoacyl-CoA. Acyl-CoA + Acetyl-CoA <=> CoA + 3-Oxoacyl-CoA (R00391, EC 2.3.1.16). Catalysed by acetyl-CoA acyltransferase 2: 103397146, acaa2; acetyl-CoA acyltransferase: hadhb.
2. 3-Oxoacyl-CoA => (3S)-3-Hydroxyacyl-CoA. (3S)-3-Hydroxyacyl-CoA + NAD+ <=> 3-Oxoacyl-CoA + NADH + H+ (R01778, EC 1.1.1.211, 1.1.1.35). Catalysed by 3-hydroxyacyl-CoA dehydrogenase: 103384097, 103384099; enoyl-CoA hydratase / long-chain 3-hydroxyacyl-CoA dehydrogenase: hadhab.
3. (3S)-3-Hydroxyacyl-CoA => trans-2,3-Dehydroacyl-CoA. (3S)-3-Hydroxyacyl-CoA <=> trans-2,3-Dehydroacyl-CoA + H2O (R02685, EC 4.2.1.17). Catalysed by enoyl-CoA hydratase: echs1; enoyl-CoA hydratase / long-chain 3-hydroxyacyl-CoA dehydrogenase: hadhab.
4. trans-2,3-Dehydroacyl-CoA => Acyl-CoA. Acyl-CoA + NADP+ <=> trans-2,3-Dehydroacyl-CoA + NADPH + H+ (R07162, EC 1.3.1.38). Catalysed by mitochondrial enoyl-[acyl-carrier protein] reductase / trans-2-enoyl-CoA reductase: mecr.
5. From the substrate of step 1: Butanoyl-CoA + Acetyl-CoA <=> 3-Oxohexanoyl-CoA. Reaction R01177 (acat2, acat1, 103397146, acaa2, hadhb, acaa1), as in step 24 of reaction sequence 2.
6. 3-Oxohexanoyl-CoA <=> (S)-Hydroxyhexanoyl-CoA. Reaction R04748 (103384097, 103384099, ehhadh, hadhab), as in step 23 of reaction sequence 2.
7. (S)-Hydroxyhexanoyl-CoA <=> trans-Hex-2-enoyl-CoA. Reaction R04749 (echs1, ehhadh, hadhab), as in step 22 of reaction sequence 2.
8. trans-Hex-2-enoyl-CoA => Hexanoyl-CoA. trans-Hex-2-enoyl-CoA + NADPH + H+ <=> Hexanoyl-CoA + NADP+ (R06985, EC 1.3.1.38). Catalysed by mitochondrial enoyl-[acyl-carrier protein] reductase / trans-2-enoyl-CoA reductase: mecr.
9. Hexanoyl-CoA + Acetyl-CoA <=> 3-Oxooctanoyl-CoA. Reaction R04747 (103397146, acaa2, hadhb, acaa1), as in step 20 of reaction sequence 2.
10. 3-Oxooctanoyl-CoA <=> (S)-3-Hydroxyoctanoyl-CoA. Reaction R04745 (103384097, 103384099, ehhadh, hadhab), as in step 19 of reaction sequence 2.
11. (S)-3-Hydroxyoctanoyl-CoA <=> trans-Oct-2-enoyl-CoA. Reaction R04746 (echs1, ehhadh, hadhab), as in step 18 of reaction sequence 2.
12. trans-Oct-2-enoyl-CoA => Octanoyl-CoA. Octanoyl-CoA + NADP+ <=> trans-Oct-2-enoyl-CoA + NADPH + H+ (R03776, EC 1.3.1.38). Catalysed by mitochondrial enoyl-[acyl-carrier protein] reductase / trans-2-enoyl-CoA reductase: mecr.
13. Octanoyl-CoA + Acetyl-CoA <=> 3-Oxodecanoyl-CoA. Reaction R03778 (103397146, acaa2, hadhb, acaa1), as in step 16 of reaction sequence 2.
14. 3-Oxodecanoyl-CoA <=> (S)-Hydroxydecanoyl-CoA. Reaction R04743 (103384097, 103384099, ehhadh, hadhab), as in step 15 of reaction sequence 2.
15. (S)-Hydroxydecanoyl-CoA <=> trans-Dec-2-enoyl-CoA. Reaction R04744 (echs1, ehhadh, hadhab), as in step 14 of reaction sequence 2.
16. trans-Dec-2-enoyl-CoA => Decanoyl-CoA. Decanoyl-CoA + NADP+ <=> trans-Dec-2-enoyl-CoA + NADPH + H+ (R04753, EC 1.3.1.38). Catalysed by mitochondrial enoyl-[acyl-carrier protein] reductase / trans-2-enoyl-CoA reductase: mecr.
17. Decanoyl-CoA + Acetyl-CoA <=> 3-Oxododecanoyl-CoA. Reaction R04742 (103397146, acaa2, hadhb, acaa1), as in step 12 of reaction sequence 2.
18. 3-Oxododecanoyl-CoA <=> (S)-3-Hydroxydodecanoyl-CoA. Reaction R04741 (103384097, 103384099, ehhadh, hadhab), as in step 11 of reaction sequence 2.
19. (S)-3-Hydroxydodecanoyl-CoA <=> 2-trans-Dodecenoyl-CoA. Reaction R04170 (echs1, ehhadh, hadhab), as in step 10 of reaction sequence 2.
20. 2-trans-Dodecenoyl-CoA => Lauroyl-CoA. Lauroyl-CoA + NADP+ <=> 2-trans-Dodecenoyl-CoA + NADPH + H+ (R03856, EC 1.3.1.38). Catalysed by mitochondrial enoyl-[acyl-carrier protein] reductase / trans-2-enoyl-CoA reductase: mecr.
21. Lauroyl-CoA + Acetyl-CoA <=> 3-Oxotetradecanoyl-CoA. Reaction R03858 (103397146, acaa2, hadhb, acaa1), as in step 8 of reaction sequence 2.
22. 3-Oxotetradecanoyl-CoA <=> (S)-3-Hydroxytetradecanoyl-CoA. Reaction R04739 (103384097, 103384099, ehhadh, hadhab), as in step 7 of reaction sequence 2.
23. (S)-3-Hydroxytetradecanoyl-CoA <=> trans-Tetradec-2-enoyl-CoA. Reaction R04740 (echs1, ehhadh, hadhab), as in step 6 of reaction sequence 2.
24. trans-Tetradec-2-enoyl-CoA => Tetradecanoyl-CoA. Tetradecanoyl-CoA + NADP+ <=> trans-Tetradec-2-enoyl-CoA + NADPH + H+ (R03989, EC 1.3.1.38). Catalysed by mitochondrial enoyl-[acyl-carrier protein] reductase / trans-2-enoyl-CoA reductase: mecr.
25. Tetradecanoyl-CoA + Acetyl-CoA <=> 3-Oxopalmitoyl-CoA. Reaction R03991 (103397146, acaa2, hadhb, acaa1), as in step 4 of reaction sequence 2.
26. 3-Oxopalmitoyl-CoA <=> (S)-3-Hydroxyhexadecanoyl-CoA. Reaction R04737 (103384097, 103384099, ehhadh, hadhab), as in step 3 of reaction sequence 2.
27. (S)-3-Hydroxyhexadecanoyl-CoA <=> trans-Hexadec-2-enoyl-CoA. Reaction R04738 (echs1, ehhadh, hadhab), as in step 2 of reaction sequence 2.
28. trans-Hexadec-2-enoyl-CoA => Palmitoyl-CoA. Palmitoyl-CoA + NADP+ <=> trans-Hexadec-2-enoyl-CoA + NADPH + H+ (R01278, EC 1.3.1.38). Catalysed by mitochondrial enoyl-[acyl-carrier protein] reductase / trans-2-enoyl-CoA reductase: mecr.

## Reaction sequence 4
1. Acetyl-CoA => Malonyl-CoA. ATP + Acetyl-CoA + HCO3- <=> ADP + Orthophosphate + Malonyl-CoA (R00742, EC 6.4.1.2). Catalysed by acetyl-CoA carboxylase / biotin carboxylase 1: 103394780.
2. Malonyl-CoA => Malonyl-[acyl-carrier protein]. Malonyl-CoA + Acyl-carrier protein <=> CoA + Malonyl-[acyl-carrier protein] (R01626, EC 2.3.1.39, 2.3.1.85). Catalysed by [acyl-carrier-protein] S-malonyltransferase: mcat (103382692); fatty acid synthase, animal type: fasn.
3. From the substrate of step 1: Acetyl-CoA => Acetyl-[acyl-carrier protein]. Acetyl-CoA + Acyl-carrier protein <=> CoA + Acetyl-[acyl-carrier protein] (R01624, EC 2.3.1.85). Catalysed by fatty acid synthase, animal type: fasn.
4. Acetyl-[acyl-carrier protein] + Malonyl-[acyl-carrier protein] => Acetoacetyl-[acp]. Reaction R04355 (fasn, oxsm), as in step 1 of reaction sequence 1.

## Reaction sequence 5 (genes listed for only part of it)
1. (6Z,9Z,12Z,15Z,18Z,21Z)-Tetracosahexaenoyl-CoA => (2E,6Z,9Z,12Z,15Z,18Z,21Z)-Tetracosaheptaenoyl-CoA. (6Z,9Z,12Z,15Z,18Z,21Z)-Tetracosahexaenoyl-CoA + Oxygen <=> (2E,6Z,9Z,12Z,15Z,18Z,21Z)-Tetracosaheptaenoyl-CoA + Hydrogen peroxide (R07934, EC 1.3.3.6). Catalysed by acyl-CoA oxidase: acox1, acox3.
2. (2E,6Z,9Z,12Z,15Z,18Z,21Z)-Tetracosaheptaenoyl-CoA => (3R,6Z,9Z,12Z,15Z,18Z,21Z)-3-Hydroxytetracosahexaenoyl-CoA. Reaction R07935. No gene is listed for this step.
3. (3R,6Z,9Z,12Z,15Z,18Z,21Z)-3-Hydroxytetracosahexaenoyl-CoA => (6Z,9Z,12Z,15Z,18Z,21Z)-3-Oxotetracosahexaenoyl-CoA. Reaction R07936. No gene is listed for this step.
4. (6Z,9Z,12Z,15Z,18Z,21Z)-3-Oxotetracosahexaenoyl-CoA => (4Z,7Z,10Z,13Z,16Z,19Z)-Docosahexaenoyl-CoA. (4Z,7Z,10Z,13Z,16Z,19Z)-Docosahexaenoyl-CoA + Acetyl-CoA <=> CoA + (6Z,9Z,12Z,15Z,18Z,21Z)-3-Oxotetracosahexaenoyl-CoA (R07937, EC 2.3.1.16, 2.3.1.176). Catalysed by acetyl-CoA acyltransferase 1: acaa1; sterol carrier protein 2: scp2a (103395834).
5. New starting compound: (6Z,9Z,12Z,15Z,18Z)-Tetracosapentaenoyl-CoA => (2E,6Z,9Z,12Z,15Z,18Z)-Tetracosahexaenoyl-CoA. (6Z,9Z,12Z,15Z,18Z)-Tetracosapentaenoyl-CoA + Oxygen <=> (2E,6Z,9Z,12Z,15Z,18Z)-Tetracosahexaenoyl-CoA + Hydrogen peroxide (R07950, EC 1.3.3.6). Catalysed by acyl-CoA oxidase: acox1, acox3.
6. (2E,6Z,9Z,12Z,15Z,18Z)-Tetracosahexaenoyl-CoA => (3R,6Z,9Z,12Z,15Z,18Z)-3-Hydroxytetracosapentaenoyl-CoA. Reaction R07951. No gene is listed for this step.
7. (3R,6Z,9Z,12Z,15Z,18Z)-3-Hydroxytetracosapentaenoyl-CoA => (6Z,9Z,12Z,15Z,18Z)-3-Oxotetracosapentaenoyl-CoA. Reaction R07952. No gene is listed for this step.
8. (6Z,9Z,12Z,15Z,18Z)-3-Oxotetracosapentaenoyl-CoA => (4Z,7Z,10Z,13Z,16Z)-Docosapentaenoyl-CoA. (4Z,7Z,10Z,13Z,16Z)-Docosapentaenoyl-CoA + Acetyl-CoA <=> CoA + (6Z,9Z,12Z,15Z,18Z)-3-Oxotetracosapentaenoyl-CoA (R07953, EC 2.3.1.16, 2.3.1.176). Catalysed by acetyl-CoA acyltransferase 1: acaa1; sterol carrier protein 2: scp2a.

## Further reactions
* Hexadecanoic acid => Palmitoyl-CoA. ATP + Hexadecanoic acid + CoA <=> AMP + Palmitoyl-CoA + Diphosphate (R01280, EC 6.2.1.3). Catalysed by long-chain-fatty-acid---CoA ligase: acsl3a (103377826), acsl5 (103381654), acsl1a (103383665), acsl4a (103391377), acsl6 (103394767), 103396006, acsl2 (103398235); long-chain-fatty-acid---CoA ligase: 103394879, 103395324, 103397615.
* Hexadecanoyl-[acp] => Hexadecanoic acid. Hexadecanoyl-[acp] + H2O <=> Acyl-carrier protein + Hexadecanoic acid (R01706, EC 2.3.1.85). Catalysed by fatty acid synthase, animal type: fasn.
* Hexadecanoyl-[acp] => 3-Oxostearoyl-[acp]. Hexadecanoyl-[acp] + Malonyl-[acyl-carrier protein] <=> 3-Oxostearoyl-[acp] + Acyl-carrier protein + CO2 (R07762, EC 2.3.1.179, 2.3.1.199). Catalysed by 3-oxoacyl-[acyl-carrier-protein] synthase II: oxsm; elongation of very long chain fatty acids protein 6: 103387156.
* Palmitoyl-CoA => Hexadecanoic acid. Palmitoyl-CoA + H2O <=> CoA + Hexadecanoic acid (R01274, EC 3.1.2.22). Catalysed by palmitoyl-protein thioesterase: ppt1 (103394015), ppt2b (103394071).
* Palmitoyl-CoA => 3-Oxostearoyl-CoA. Malonyl-CoA + Palmitoyl-CoA <=> 3-Oxostearoyl-CoA + CoA + CO2 (R07758, EC 2.3.1.199). Catalysed by elongation of very long chain fatty acids protein 6: 103387156.
* 3-Oxostearoyl-CoA => 3-Hydroxyoctadecanoyl-CoA. 3-Oxostearoyl-CoA + NADPH + H+ <=> 3-Hydroxyoctadecanoyl-CoA + NADP+ (R07759, EC 1.1.1.330). Catalysed by 17beta-estradiol 17-dehydrogenase / very-long-chain 3-oxoacyl-CoA reductase: hsd17b12b (103378812), hsd17b12a (103379805), hsd20b2 (103395421).
* 3-Hydroxyoctadecanoyl-CoA => (2E)-Octadecenoyl-CoA. 3-Hydroxyoctadecanoyl-CoA <=> (2E)-Octadecenoyl-CoA + H2O (R07760, EC 4.2.1.134). Catalysed by very-long-chain (3R)-3-hydroxyacyl-CoA dehydratase: hacd1 (103377442), hacd4 (103385367), hacd2 (103391652), hacd3 (103398371).
* Linoleoyl-CoA => gamma-Linolenoyl-CoA. Linoleoyl-CoA + 2 Ferrocytochrome b5 + Oxygen + 2 H+ <=> gamma-Linolenoyl-CoA + 2 Ferricytochrome b5 + 2 H2O (R03814, EC 1.14.19.3). Catalysed by acyl-CoA 6-desaturase (Delta-6 desaturase): fads2 (103380276).
* (9Z,12Z,15Z)-Octadecatrienoyl-CoA => (6Z,9Z,12Z,15Z)-Octadecatetraenoyl-CoA. (9Z,12Z,15Z)-Octadecatrienoyl-CoA + 2 Ferrocytochrome b5 + Oxygen + 2 H+ <=> (6Z,9Z,12Z,15Z)-Octadecatetraenoyl-CoA + 2 Ferricytochrome b5 + 2 H2O (R07933, EC 1.14.19.3). Catalysed by acyl-CoA 6-desaturase (Delta-6 desaturase): fads2.
* Oleoyl-CoA => (6Z,9Z)-Octadecadienoyl-CoA. Oleoyl-CoA + 2 Ferrocytochrome b5 + Oxygen + 2 H+ <=> (6Z,9Z)-Octadecadienoyl-CoA + 2 Ferricytochrome b5 + 2 H2O (R12167, EC 1.14.19.3). Catalysed by acyl-CoA 6-desaturase (Delta-6 desaturase): fads2.
* L-Palmitoylcarnitine => Palmitoyl-CoA. Palmitoyl-CoA + L-Carnitine <=> CoA + L-Palmitoylcarnitine (R01923, EC 2.3.1.21). Catalysed by carnitine O-palmitoyltransferase 1, liver isoform: cpt1b (103380127), cpt1ab (103380373), 103382008, cpt1a2b (103393672); carnitine O-palmitoyltransferase 2: cpt2 (103399070).
* (9Z,12Z,15Z,18Z,21Z)-Tetracosapentaenoyl-CoA => (6Z,9Z,12Z,15Z,18Z,21Z)-Tetracosahexaenoyl-CoA. (9Z,12Z,15Z,18Z,21Z)-Tetracosapentaenoyl-CoA + 2 Ferrocytochrome b5 + Oxygen + 2 H+ <=> (6Z,9Z,12Z,15Z,18Z,21Z)-Tetracosahexaenoyl-CoA + 2 Ferricytochrome b5 + 2 H2O (R11110, EC 1.14.19.3). Catalysed by acyl-CoA 6-desaturase (Delta-6 desaturase): fads2.
* (9Z,12Z,15Z,18Z)-Tetracosatetraenoyl-CoA => (6Z,9Z,12Z,15Z,18Z)-Tetracosapentaenoyl-CoA. (9Z,12Z,15Z,18Z)-Tetracosatetraenoyl-CoA + 2 Ferrocytochrome b5 + Oxygen + 2 H+ <=> (6Z,9Z,12Z,15Z,18Z)-Tetracosapentaenoyl-CoA + 2 Ferricytochrome b5 + 2 H2O (R11111, EC 1.14.19.3). Catalysed by acyl-CoA 6-desaturase (Delta-6 desaturase): fads2.
* Icosenoyl-CoA => (8Z,11Z)-Icosadienoyl-CoA. Icosenoyl-CoA + 2 Ferrocytochrome b5 + Oxygen + 2 H+ <=> (8Z,11Z)-Icosadienoyl-CoA + 2 Ferricytochrome b5 + 2 H2O (R12168, EC 1.14.19.3). Catalysed by acyl-CoA 6-desaturase (Delta-6 desaturase): fads2.
* (11Z,14Z,17Z)-Icosatrienoyl-CoA => (8Z,11Z,14Z,17Z)-Icosatetraenoyl-CoA. (11Z,14Z,17Z)-Icosatrienoyl-CoA + 2 Ferrocytochrome b5 + Oxygen + 2 H+ <=> (8Z,11Z,14Z,17Z)-Icosatetraenoyl-CoA + 2 Ferricytochrome b5 + 2 H2O (R12170, EC 1.14.19.3). Catalysed by acyl-CoA 6-desaturase (Delta-6 desaturase): fads2.
* (11Z,14Z)-Icosadienoyl-CoA => 8,11,14-Eicosatrienoyl-CoA. (11Z,14Z)-Icosadienoyl-CoA + 2 Ferrocytochrome b5 + Oxygen + 2 H+ <=> 8,11,14-Eicosatrienoyl-CoA + 2 Ferricytochrome b5 + 2 H2O (R12171, EC 1.14.19.3). Catalysed by acyl-CoA 6-desaturase (Delta-6 desaturase): fads2.
* Malonate => Malonyl-CoA. ATP + Malonate + CoA <=> AMP + Diphosphate + Malonyl-CoA (R12300, EC 6.2.1.76, 6.2.1.-). Catalysed by malonyl-CoA/methylmalonyl-CoA synthetase: acsf3 (103378655).

## Other genes on the map
* elovl5 (103387417): elongation of very long chain fatty acids protein 5 [K10244; EC 2.3.1.199]
* elovl4a (103388604): elongation of very long chain fatty acids protein 4-like [K10249; EC 2.3.1.199]
* elovl8b (103393619): elongation of very long chain fatty acids protein 4-like [K10249; EC 2.3.1.199]
* 103397061: elongation of very long chain fatty acids protein 7 [K10250; EC 2.3.1.199]
* elovl7a (103398294): elongation of very long chain fatty acids protein 7 [K10250; EC 2.3.1.199]
* hsd17b8 (103393879): estradiol 17-beta-dehydrogenase 8 isoform X1 [K13370; EC 1.1.1.62, 1.1.1.239]

Name of this pathway: Fatty acid metabolism - Cynoglossus semilaevis (tongue sole)
KEGG pathway csem01212
Class: Pathway map

## Modules complete in this genome
* beta-Oxidation, acyl-CoA synthesis (M00086)
* Fatty acid biosynthesis, initiation (M00082)
* Fatty acid biosynthesis, elongation (M00083)
* Fatty acid elongation in mitochondria (M00085)
* beta-Oxidation (M00087)
* Fatty acid biosynthesis in mitochondria, animals (M00873)
